One subsystem of Subdoligranulum_variabile (ChildrenGutMicrobialGEMs), a genome-scale metabolic model of Subdoligranulum variabile: 11 reactions.

reaction | equation | compartment | EC | gene rule | PMID
L-Histidinol-phosphate phosphohydrolase | H2O + L-histidinol-phosphate -> H+ + Phosphate + L-Histidinol | cytosol | 3.1.3.15 | - | -
L-Histidinol:NAD+ oxidoreductase | NAD + L-Histidinol <-> H+ + NADH + L-Histidinal | cytosol | 1.1.1.23 | - | -
L-Histidinal:NAD+ oxidoreductase | H2O + NAD + L-Histidinal -> 2 H+ + NADH + L-Histidine | cytosol | 1.1.1.23 | - | -
Imidazole acetaldehyde:NAD+ oxidoreductase | H2O + NAD + Imidazole acetaldehyde -> 2 H+ + NADH + 4-Imidazoleacetate | cytosol | 1.2.1.3 | - | -
5-Amino-2-oxopentanoate:2-oxoglutarate aminotransferase | L-histidinol-phosphate + 2-Oxoglutarate <-> L-Glutamate + imidazole acetol-phosphate | cytosol | 2.6.1.9 | - | -
1-(5-Phospho-D-ribosyl)-ATP:pyrophosphate phosphoribosyl-transferase | ATP + PRPP -> PPi + Phosphoribosyl-ATP | cytosol | 2.4.2.17 | - | -
Phosphoribosyl-ATP pyrophosphohydrolase | H2O + Phosphoribosyl-ATP -> PPi + Phosphoribosyl-AMP | cytosol | 3.6.1.31 | - | -
1-(5-phospho-D-ribosyl)-AMP 1,6-hydrolase | H2O + Phosphoribosyl-AMP <-> phosphoribosylformiminoaicar-phosphate | cytosol | 3.5.4.19 | - | -
N-(5'-Phospho-D-ribosylformimino)-5-amino-1- | phosphoribosylformiminoaicar-phosphate <-> phosphoribulosylformimino-AICAR-phosphate | cytosol | 5.3.1.16 | - | -
Imidazole-glycerol-3-phosphate synthase | L-Glutamine + phosphoribulosylformimino-AICAR-phosphate -> H+ + L-Glutamate + AICAR + D-erythro-imidazol-glycerol-phosphate | cytosol | 2.4.2.- | - | -
D-erythro-1-(Imidazol-4-yl)glycerol 3-phosphate hydro-lyase | D-erythro-imidazol-glycerol-phosphate -> H2O + imidazole acetol-phosphate | cytosol | 4.2.1.19 | - | -

Subsystem: Histidine metabolism